# Cardiolipin Biosynthesis CL(14:0/i-14:0/i-20:0/i-22:0) (PW204975)

Organism: Homo sapiens
Category: Metabolic

## Description
Cardiolipin (CL) is an important component of the inner mitochondrial membrane where it constitutes about 20% of the total lipid composition. It is essential for the optimal function of numerous enzymes that are involved in mitochondrial energy metabolism (Wikipedia). Cardiolipin biosynthesis occurs mainly in the mitochondria, but there also exists an alternative synthesis route for CDP-diacylglycerol that takes place in the endoplasmic reticulum. This second route may supplement this pathway. All membrane-localized enzymes are coloured dark green in the image. First, dihydroxyacetone phosphate (or glycerone phosphate) from glycolysis is used by the cytosolic enzyme glycerol-3-phosphate dehydrogenase [NAD(+)] to synthesize sn-glycerol 3-phosphate. Second, the mitochondrial outer membrane enzyme glycerol-3-phosphate acyltransferase esterifies an acyl-group to the sn-1 position of sn-glycerol 3-phosphate to form 1-acyl-sn-glycerol 3-phosphate (lysophosphatidic acid or LPA). Third, the enzyme 1-acyl-sn-glycerol-3-phosphate acyltransferase converts LPA into phosphatidic acid (PA or 1,2-diacyl-sn-glycerol 3-phosphate) by esterifying an acyl-group to the sn-2 position of the glycerol backbone. PA is then transferred to the inner mitochondrial membrane to continue cardiolipin synthesis. Fourth, magnesium-dependent phosphatidate cytidylyltransferase catalyzes the conversion of PA into CDP-diacylglycerol. Fifth, CDP-diacylglycerol--glycerol-3-phosphate 3-phosphatidyltransferase synthesizes phosphatidylglycerophosphate (PGP). Sixth, phosphatidylglycerophosphatase and protein-tyrosine phosphatase dephosphorylates PGP to form phosphatidylglycerol (PG). Last, cardiolipin synthase catalyzes the synthesis of cardiolipin by transferring a phosphatidyl group from a second CDP-diacylglycerol to PG. It requires a divalent metal cation cofactor.

## Reactions among these elements
1. Dihydroxyacetone phosphate + NADH => Glycerol 3-phosphate + NAD; enzyme: Glycerol-3-phosphate dehydrogenase [NAD(+)], cytoplasmic (GPD1)
2. Tetradecanoyl-CoA  + Glycerol 3-phosphate => Coenzyme A + LysoPA(14:0/0:0); enzyme: Glycerol-3-phosphate acyltransferase (GPAM), glycerol-3-phosphate acyltransferase

## Proteins
Glycerol-3-phosphate dehydrogenase [NAD(+)], cytoplasmic (GPD1, P21695); 1-Acyl-sn-glycerol-3-phosphate acyltransferase epsilon (AGPAT5, Q9NUQ2); Phosphatidate cytidylyltransferase 2 (CDS2, O95674); CDP-diacylglycerol--glycerol-3-phosphate 3-phosphatidyltransferase, mitochondrial (PGS1, Q32NB8); Phosphatidylglycerophosphatase and protein-tyrosine phosphatase 1 (PTPMT1, Q8WUK0); Cardiolipin synthase (CRLS1, Q9UJA2); Glycerol-3-phosphate acyltransferase

## Genes in the diagram
GPAM

## Metabolites
CDP-DG(i-20:0/i-22:0); Coenzyme A; Cytidine monophosphate; Cytidine triphosphate; Dihydroxyacetone phosphate; Glycerol 3-phosphate; Hydrogen Ion; Isotetradecanoyl-CoA; LysoPA(14:0/0:0); NAD; NADH; PG(16:0/16:0); Phosphate; Pyrophosphate; Tetradecanoyl-CoA ; Water

## References
PMID 16678169, PMID 21173190, PMID 22409430, PMID 16460752